Exchange and demand reactions in an organism or community that the file does not name
Subsystem of bacc_sp_cf (Porthmeus/MeMoMe), a genome-scale metabolic model of an organism or community that the file does not name. It holds 3 reactions.

Boundary reactions, extracellular space, enters the system: Dicopac; Boric acid; Selenite.